Longevity regulating pathway - multiple species in an organism or community that the file does not name
Subsystem of lista-GEM (LabFisUFV/lista-GEM), a genome-scale metabolic model of an organism or community that the file does not name. It holds 4 reactions and 6 genes.
The model file names no subsystems; reactions are grouped by the subsystem or pathway that their identifiers have in BiGG, VMH, KEGG or MetaCyc, so a group may be only a fragment of its pathway.

reaction | equation | compartment | EC | gene rule | PMID
r_0147: adenylate cyclase | ATP => 3',5'-cyclic AMP + diphosphate | cytoplasm | 4.6.1.1 | ODQ69213.1 | -
r_0255: catalase | 2 hydrogen peroxide => 2 H2O + oxygen | cytoplasm | 1.11.1.6 | ODQ71374.1 or ODQ72377.1 or ODQ73170.1 | -
r_0256: catalase | 2 hydrogen peroxide => 2 H2O + oxygen | peroxisome | 1.11.1.6 | ODQ71374.1 or ODQ72377.1 or ODQ73170.1 | -
r_0767: NAD nucleosidase nuclear | H2O + NAD => ADP-ribose + H+ + nicotinamide | nucleus | 3.5.1.- | ODQ73011.1 or ODQ75075.1 | -